Cardiolipin Biosynthesis CL(a-13:0/20:0/20:0/22:0) (SMP0245938)

Organism: Homo sapiens
Category: Metabolite Pathway / Metabolic

Summary:
Cardiolipin (CL) is an important component of the inner mitochondrial membrane where it constitutes about 20% of the total lipid composition. It is essential for the optimal function of numerous enzymes that are involved in mitochondrial energy metabolism (Wikipedia). Cardiolipin biosynthesis occurs mainly in the mitochondria, but there also exists an alternative synthesis route for CDP-diacylglycerol that takes place in the endoplasmic reticulum. This second route may supplement this pathway. All membrane-localized enzymes are coloured dark green in the image. First, dihydroxyacetone phosphate (or glycerone phosphate) from glycolysis is used by the cytosolic enzyme glycerol-3-phosphate dehydrogenase [NAD(+)] to synthesize sn-glycerol 3-phosphate. Second, the mitochondrial outer membrane enzyme glycerol-3-phosphate acyltransferase esterifies an acyl-group to the sn-1 position of sn-glycerol 3-phosphate to form 1-acyl-sn-glycerol 3-phosphate (lysophosphatidic acid or LPA). Third, the enzyme 1-acyl-sn-glycerol-3-phosphate acyltransferase converts LPA into phosphatidic acid (PA or 1,2-diacyl-sn-glycerol 3-phosphate) by esterifying an acyl-group to the sn-2 position of the glycerol backbone. PA is then transferred to the inner mitochondrial membrane to continue cardiolipin synthesis. Fourth, magnesium-dependent phosphatidate cytidylyltransferase catalyzes the conversion of PA into CDP-diacylglycerol. Fifth, CDP-diacylglycerol--glycerol-3-phosphate 3-phosphatidyltransferase synthesizes phosphatidylglycerophosphate (PGP). Sixth, phosphatidylglycerophosphatase and protein-tyrosine phosphatase dephosphorylates PGP to form phosphatidylglycerol (PG). Last, cardiolipin synthase catalyzes the synthesis of cardiolipin by transferring a phosphatidyl group from a second CDP-diacylglycerol to PG. It requires a divalent metal cation cofactor.

Reactions among these elements:
1. Dihydroxyacetone phosphate + NADH => Glycerol 3-phosphate + NAD; enzyme: Glycerol-3-phosphate dehydrogenase [NAD(+)], cytoplasmic (GPD1)
2. Anteisotridecanoyl-CoA + Glycerol 3-phosphate => Coenzyme A + LysoPA(a-13:0/0:0); enzyme: Glycerol-3-phosphate acyltransferase (GPAM)

Proteins:
Glycerol-3-phosphate dehydrogenase [NAD(+)], cytoplasmic (GPD1, P21695); 1-Acyl-sn-glycerol-3-phosphate acyltransferase epsilon (AGPAT5, Q9NUQ2); Phosphatidate cytidylyltransferase 2 (CDS2, O95674); CDP-diacylglycerol--glycerol-3-phosphate 3-phosphatidyltransferase, mitochondrial (PGS1, Q32NB8); Phosphatidylglycerophosphatase and protein-tyrosine phosphatase 1 (PTPMT1, Q8WUK0); Cardiolipin synthase (CRLS1, Q9UJA2); Glycerol-3-phosphate acyltransferase

Genes in the diagram:
GPAM

Metabolites:
Anteisotridecanoyl-CoA; CDP-DG(20:0/22:0); Coenzyme A; Cytidine monophosphate; Cytidine triphosphate; Dihydroxyacetone phosphate; Eicosanoyl-CoA; Glycerol 3-phosphate; Hydrogen Ion; LysoPA(a-13:0/0:0); NAD; NADH; PG(16:0/16:0); Phosphate; Pyrophosphate; Water

References:
PMID 16678169, PMID 21173190, PMID 22409430, PMID 18238778, PMID 16460752, PMID 24549054, PMID 7772607, PMID 14702039, PMID 17974005